L-valine degradation I in an organism or community that the file does not name
Subsystem of Oscillatoria-nigro-viridis (paromita98/RECONSTRUCTION-OF-GENOME-SCALE-METABOLIC-MODEL), a genome-scale metabolic model of an organism or community that the file does not name. It holds 14 reactions and 4 genes.

1. 2-Methyl-3-oxopropanoate:NAD+ oxidoreductase (CoA-propanoylating), EC 1.2.1.27
   NAD + CoA + 3-Oxo-2-methylpropanoate => CO2 + NADH + Propionyl-CoA  (cytosol)
   Genes: NC_019729_1_976207_977715
   KEGG R00922; MetaNetX MNXR101662

2. L-Leucine:2-oxoglutarate aminotransferase, EC 2.6.1.42
   2-Oxoglutarate + L-Leucine <=> L-Glutamate + 4MOP  (cytosol)
   Genes: NC_019729_1_4622388_4621483
   KEGG R01090; MetaNetX MNXR96229

3. L-Valine:2-oxoglutarate aminotransferase, EC 2.6.1.42
   2-Oxoglutarate + L-Valine <=> L-Glutamate + 3-Methyl-2-oxobutanoate  (cytosol)
   Genes: NC_019729_1_4622388_4621483
   KEGG R01214; MetaNetX MNXR96230

4. L-Isoleucine:2-oxoglutarate aminotransferase, EC 2.6.1.42
   2-Oxoglutarate + L-Isoleucine <=> L-Glutamate + 3MOP  (cytosol)
   Genes: NC_019729_1_4622388_4621483
   KEGG R02199; MetaNetX MNXR96228

5. (S)-3-methyl-2-oxopentanoate:NAD+ 2-oxidoreductase (CoA-methylbutanoylating), EC 1.2.1.25
   NAD + CoA + 3MOP => CO2 + NADH + 2-Methylbutyryl-CoA  (cytosol)
   Genes: NC_019729_1_2086863_2087807
   MetaNetX MNXR102174

6. 3-methyl-2-oxobutanoate:NAD+ oxidoreductase (CoA-mehtylpropanoylating), EC 1.2.1.25
   NAD + CoA + 3-Methyl-2-oxobutanoate => CO2 + NADH + Isobutyryl-CoA  (cytosol)
   Genes: NC_019729_1_2086863_2087807
   KEGG R01210; MetaNetX MNXR102173

7. 4-methyl-2-oxopentanoate:NAD+ oxidoreductase (CoA-mehtylpropanoylating), EC 1.2.1.25
   NAD + CoA + 4MOP => CO2 + NADH + Isovaleryl-CoA  (cytosol)
   Genes: NC_019729_1_2086863_2087807
   KEGG R01651; MetaNetX MNXR102172

8. rxn02260, EC 3.1.2.4
   H2O + 3-Hydroxypropanoyl-CoA => 2 H+ + CoA + Hydracrylic acid  (cytosol)
   Genes: NC_019729_1_7451103_7451900
   KEGG R03157; MetaNetX MNXR107991

9. rxn02261, EC 3.1.2.4
   H2O + 3-Hydroxypropanoyl-CoA => 2 H+ + CoA + Hydracrylic acid  (cytosol)
   Genes: NC_019729_1_7451103_7451900
   KEGG R03158; MetaNetX MNXR94900

10. 3-Hydroxy-2-methylpropanoyl-CoA hydrolase, EC 3.1.2.4
   H2O + 3-Hydroxyisobutyryl-CoA => 2 H+ + CoA + 3-Hydroxyisobutyrate  (cytosol)
   Genes: NC_019729_1_7451103_7451900
   KEGG R03352; MetaNetX MNXR108112

11. 3-Oxopropanoate:NAD+ oxidoreductase (decarboxylating, CoA-acetylating), EC 1.2.1.27
   H2O + NAD + CoA + 3-Oxo-2-methylpropanoate => H+ + NADH + H2CO3 + Propionyl-CoA  (cytosol)
   Genes: NC_019729_1_976207_977715

12. (S)-3-Hydroxyisobutyryl-CoA hydrolase, EC 3.1.2.4
   H2O + (S)-3-Hydroxyisobutyryl-CoA => H+ + CoA + 3-Hydroxyisobutyrate  (cytosol)
   Genes: NC_019729_1_7451103_7451900

13. (S)-Methylmalonate semialdehyde:NAD+ oxidoreductase (CoA-propanoylating), EC 1.2.1.27
   NAD + CoA + (2S)-2-methyl-3-oxopropanoate => CO2 + NADH + Propionyl-CoA  (cytosol)
   Genes: NC_019729_1_976207_977715

14. 3-Hydroxy-2-methylpropanoyl-CoA hydrolase, EC 3.1.2.4
   H2O + 3-Hydroxyisobutyryl-CoA => 2 H+ + CoA + (2R)-3-hydroxy-2-methylpropanoate  (cytosol)
   Genes: NC_019729_1_7451103_7451900